Threonine and Lysine Metabolism in an organism or community that the file does not name
Subsystem of SRR9275557.asm1 (Gibbons-Lab/2021_microbiome_course_data), a genome-scale metabolic model of an organism or community that the file does not name. It holds 16 reactions and 20 genes.
The model file names no subsystems; reactions are grouped by the subsystem or pathway that their identifiers have in BiGG, VMH, KEGG or MetaCyc, so a group may be only a fragment of its pathway.

1. Aspartate kinase, EC 2.7.2.4
   L-Aspartate + ATP <-> 4-Phospho-L-aspartate + ADP  (cytosol)
   Genes: k141_59_28 or k141_65_24

2. Aspartate-semialdehyde dehydrogenase, EC 1.2.1.11
   L-Aspartate 4-semialdehyde + NADP+ + Phosphate <-> 4-Phospho-L-aspartate + H+ + NADPH  (cytosol)
   Genes: k141_65_22

3. L-allo-threonine dehydrogenase, EC 1.1.1.381
   L-Allo-threonine + NADP+ <-> L-2-Amino-3-oxobutanoate + H+ + NADPH  (cytosol)

4. Homoserine dehydrogenase (NADPH), EC 1.1.1.3
   L-Homoserine + NADP+ <-> L-Aspartate 4-semialdehyde + H+ + NADPH  (cytosol)
   Genes: k141_12_19 or k141_65_24

5. Dihydrodipicolinate synthase
   L-Aspartate 4-semialdehyde + Pyruvate -> 2,3-Dihydrodipicolinate + 2 H2O + H+  (cytosol)
   Genes: k141_36_119 or k141_51_18

6. Dihydrodipicolinate reductase (NADPH), EC 1.3.1.26
   2,3-Dihydrodipicolinate + H+ + NADPH -> NADP+ + 2,3,4,5-Tetrahydrodipicolinate  (cytosol)
   Genes: k141_51_19

7. Tetrahydrodipicolinate succinylase, EC 2.3.1.117
   H2O + Succinyl-CoA + 2,3,4,5-Tetrahydrodipicolinate -> CoA + N-Succinyl-2-L-amino-6-oxoheptanedioate  (cytosol)
   Genes: k141_17_28

8. Succinyldiaminopimelate transaminase, EC 2.6.1.17
   2-Oxoglutarate + N-Succinyl-LL-2,6-diaminoheptanedioate <-> L-Glutamate + N-Succinyl-2-L-amino-6-oxoheptanedioate  (cytosol)
   Genes: k141_35_28 or k141_55_66 or k141_5_5 or k141_6_30

9. Homoserine kinase, EC 2.7.1.39
   ATP + L-Homoserine -> ADP + H+ + O-Phospho-L-homoserine  (cytosol)
   Genes: k141_12_18

10. Threonine synthase, EC 4.2.3.1
   H2O + O-Phospho-L-homoserine -> Phosphate + L-Threonine  (cytosol)
   Genes: k141_55_93

11. Threonine aldolase, EC 4.1.2.48, 4.1.2.5
   L-Threonine -> Acetaldehyde + Glycine  (cytosol)
   Genes: k141_55_29 or k141_55_94

12. Succinyl-diaminopimelate desuccinylase, EC 3.5.1.18
   H2O + N-Succinyl-LL-2,6-diaminoheptanedioate -> LL-2,6-Diaminoheptanedioate + Succinate  (cytosol)
   Genes: k141_12_11

13. Diaminopimelate epimerase, EC 5.1.1.7
   LL-2,6-Diaminoheptanedioate <-> Meso-2,6-Diaminoheptanedioate  (cytosol)
   Genes: k141_52_43

14. Diaminopimelate decarboxylase, EC 4.1.1.20
   Meso-2,6-Diaminoheptanedioate + H+ -> CO2 + L-Lysine  (cytosol)
   Genes: k141_12_20

15. Lysine decarboxylase, EC 4.1.1.18
   H+ + L-Lysine -> 1,5-Diaminopentane + CO2  (cytosol)
   Genes: k141_22_24

16. L-allo-Threonine Aldolase
   L-Allo-threonine -> Acetaldehyde + Glycine  (cytosol)
   Genes: k141_55_94